Arnold2014_WT_Cntl_Loopless_Rmin (HAHerrmann/FluxSamplingCol0Fum2): serine synthesis
Organism: Arabidopsis thaliana
3 reactions and 6 genes.

1. PGA dehydrogenase (PGADH_h), EC 1.1.1.95
   3-Phosphoglycerate + Nicotinamide adenine dinucleotide <=> Nicotinamide adenine dinucleotide - reduced + 3-Phosphohydroxypyruvate + H+, proton  (chloroplast)
   Genes: AT3G19480 or EDA9 [AT4G34200] or PGDH [AT1G17745]

2. PSer aminotransferase (PSerAT_h), EC 2.6.1.52
   Glutamate + 3-Phosphohydroxypyruvate => alpha-Ketoglutarate, 2-Oxoglutarate + O-Phosphoserine  (chloroplast)
   Genes: PSAT [AT4G35630] or AT2G17630

3. PSer phosphatase (PSerP_h), EC 3.1.3.3
   O-Phosphoserine + H2O, water => Serine + Orthophosphate  (chloroplast)
   Genes: PSP [AT1G18640]